Pathway: Valine, leucine and isoleucine biosynthesis - Escherichia coli O7:K1 CE10
KEGG pathway eoc00290
Organism: Escherichia coli O7:K1 CE10 (Prokaryotes > Bacteria > Enterobacteria > Escherichia)
Derived from the reference map by orthology, which does not show that the pathway is active here.
Class: Metabolism > Amino acid metabolism

Valine/isoleucine biosynthesis, pyruvate => valine / 2-oxobutanoate => isoleucine (module M00019, complete in this genome)
Step 1: Pyruvate => (S)-2-Acetolactate. (S)-2-Acetolactate + CO2 <=> 2 Pyruvate (R00226, EC 2.2.1.6). Catalysed by acetolactate synthase I/II/III large subunit: ilvI (CE10_0079), ilvB (CE10_4314), ilvG (CE10_4412); acetolactate synthase I/III small subunit: ilvH (CE10_0080), ilvN (CE10_4313); acetolactate synthase II small subunit: ilvM (CE10_4413).
Step 2: (S)-2-Acetolactate <=> 3-Hydroxy-3-methyl-2-oxobutanoic acid (R05071, EC 1.1.1.86). Catalysed by ketol-acid reductoisomerase: ilvC (CE10_4418).
Step 3: 3-Hydroxy-3-methyl-2-oxobutanoic acid <=> (R)-2,3-Dihydroxy-3-methylbutanoate. (R)-2,3-Dihydroxy-3-methylbutanoate + NADP+ <=> 3-Hydroxy-3-methyl-2-oxobutanoic acid + NADPH + H+ (R04440, EC 1.1.1.86). Catalysed by ketol-acid reductoisomerase: ilvC.
- Alternative to steps 2-3: (S)-2-Acetolactate => (R)-2,3-Dihydroxy-3-methylbutanoate. (R)-2,3-Dihydroxy-3-methylbutanoate + NADP+ <=> (S)-2-Acetolactate + NADPH + H+ (R04439, EC 1.1.1.86). Catalysed by ketol-acid reductoisomerase: ilvC.
Step 4: (R)-2,3-Dihydroxy-3-methylbutanoate => 3-Methyl-2-oxobutanoic acid. (R)-2,3-Dihydroxy-3-methylbutanoate <=> 3-Methyl-2-oxobutanoic acid + H2O (R04441, EC 4.2.1.9). Catalysed by dihydroxy-acid dehydratase: ilvD (CE10_4415).
Step 5: 3-Methyl-2-oxobutanoic acid => L-Valine. L-Valine + 2-Oxoglutarate <=> 3-Methyl-2-oxobutanoic acid + L-Glutamate (R01214, EC 2.6.1.42). Catalysed by branched-chain amino acid aminotransferase: ilvE (CE10_4414).
Step 6: New starting compound: 2-Oxobutanoate => (S)-2-Aceto-2-hydroxybutanoate. Pyruvate + 2-Oxobutanoate <=> (S)-2-Aceto-2-hydroxybutanoate + CO2 (R08648, EC 2.2.1.6). Catalysed by acetolactate synthase I/II/III large subunit: ilvI, ilvB, ilvG; acetolactate synthase I/III small subunit: ilvH, ilvN; acetolactate synthase II small subunit: ilvM.
Step 7: (S)-2-Aceto-2-hydroxybutanoate <=> (R)-3-Hydroxy-3-methyl-2-oxopentanoate (R05069, EC 1.1.1.86). Catalysed by ketol-acid reductoisomerase: ilvC.
Step 8: (R)-3-Hydroxy-3-methyl-2-oxopentanoate <=> (R)-2,3-Dihydroxy-3-methylpentanoate. (R)-2,3-Dihydroxy-3-methylpentanoate + NADP+ <=> (R)-3-Hydroxy-3-methyl-2-oxopentanoate + NADPH + H+ (R05068, EC 1.1.1.86). Catalysed by ketol-acid reductoisomerase: ilvC.
Step 9: (R)-2,3-Dihydroxy-3-methylpentanoate => (S)-3-Methyl-2-oxopentanoic acid. (R)-2,3-Dihydroxy-3-methylpentanoate <=> (S)-3-Methyl-2-oxopentanoic acid + H2O (R05070, EC 4.2.1.9). Catalysed by dihydroxy-acid dehydratase: ilvD.
Step 10: (S)-3-Methyl-2-oxopentanoic acid => L-Isoleucine. L-Isoleucine + 2-Oxoglutarate <=> (S)-3-Methyl-2-oxopentanoic acid + L-Glutamate (R02199, EC 2.6.1.42). Catalysed by branched-chain amino acid aminotransferase: ilvE.

Leucine biosynthesis, 2-oxoisovalerate => 2-oxoisocaproate (module M00432, complete in this genome)
Step 1: 3-Methyl-2-oxobutanoic acid + Acetyl-CoA => alpha-Isopropylmalate. alpha-Isopropylmalate + CoA <=> Acetyl-CoA + 3-Methyl-2-oxobutanoic acid + H2O (R01213, EC 2.3.3.13). Catalysed by 2-isopropylmalate synthase: leuA (CE10_0077).
Step 2: alpha-Isopropylmalate <=> (2R,3S)-3-Isopropylmalate. alpha-Isopropylmalate <=> 2-Isopropylmaleate + H2O (R03968, EC 4.2.1.33). Catalysed by 3-isopropylmalate/(R)-2-methylmalate dehydratase large subunit: leuC (CE10_0075); 3-isopropylmalate/(R)-2-methylmalate dehydratase small subunit: leuD (CE10_0074). Then: (2R,3S)-3-Isopropylmalate <=> 2-Isopropylmaleate + H2O (R04001, EC 4.2.1.33). Catalysed by 3-isopropylmalate/(R)-2-methylmalate dehydratase large subunit: leuC; 3-isopropylmalate/(R)-2-methylmalate dehydratase small subunit: leuD.
Step 3: (2R,3S)-3-Isopropylmalate => 4-Methyl-2-oxopentanoate. (2R,3S)-3-Isopropylmalate + NAD+ <=> (2S)-2-Isopropyl-3-oxosuccinate + NADH + H+ (R04426, EC 1.1.1.85). Catalysed by 3-isopropylmalate dehydrogenase: leuB (CE10_0076). Then: 4-Methyl-2-oxopentanoate + CO2 <=> (2S)-2-Isopropyl-3-oxosuccinate (R01652). Non-enzymatic.

Isoleucine biosynthesis, pyruvate => 2-oxobutanoate (module M00535, partly present)
Step 1: Pyruvate => (R)-2-Methylmalate. Reaction R07399. No gene is listed for this step.
Step 2: (R)-2-Methylmalate => 2-Methylmaleate. (R)-2-Methylmalate <=> 2-Methylmaleate + H2O (R03896, EC 4.2.1.35). Catalysed by 3-isopropylmalate/(R)-2-methylmalate dehydratase large subunit: leuC; 3-isopropylmalate/(R)-2-methylmalate dehydratase small subunit: leuD.
Step 3: 2-Methylmaleate => D-erythro-3-Methylmalate. 2-Methylmaleate + H2O <=> D-erythro-3-Methylmalate (R03898, EC 4.2.1.35). Catalysed by 3-isopropylmalate/(R)-2-methylmalate dehydratase large subunit: leuC; 3-isopropylmalate/(R)-2-methylmalate dehydratase small subunit: leuD.
Step 4: D-erythro-3-Methylmalate => 2-Oxobutanoate. 2-Oxobutanoate + CO2 + NADH + H+ <=> D-erythro-3-Methylmalate + NAD+ (R00994, EC 1.1.1.85). Catalysed by 3-isopropylmalate dehydrogenase: leuB.

Further reactions
- L-Threonine => 2-Oxobutanoate. L-Threonine <=> 2-Oxobutanoate + Ammonia (R00996, EC 4.3.1.19). Catalysed by threonine dehydratase: tdcB (CE10_3649), ilvA (CE10_4416).
- 3-Methyl-2-oxobutanoic acid <=> L-Valine. L-Valine + Pyruvate <=> 3-Methyl-2-oxobutanoic acid + L-Alanine (R01215, EC 2.6.1.66). Catalysed by valine--pyruvate aminotransferase: avtA (CE10_4126); alanine-synthesizing transaminase: alaA (CE10_2672).
- L-Leucine <=> 4-Methyl-2-oxopentanoate. L-Leucine + 2-Oxoglutarate <=> 4-Methyl-2-oxopentanoate + L-Glutamate (R01090, EC 2.6.1.42). Catalysed by branched-chain amino acid aminotransferase: ilvE.

Modules complete in this genome
- Valine/isoleucine biosynthesis, pyruvate => valine / 2-oxobutanoate => isoleucine (M00019)
- Isoleucine biosynthesis, threonine => 2-oxobutanoate => isoleucine (M00570)
- Leucine biosynthesis, 2-oxoisovalerate => 2-oxoisocaproate (M00432)
